Cardiolipin Biosynthesis CL(i-13:0/a-21:0/a-13:0/i-13:0) (SMP0056259, PW057177)

Organism: Homo sapiens
Category: Disease

Reactions
1. NADH + Dihydroxyacetone phosphate + Hydrogen Ion => NAD + Glycerol 3-phosphate; catalyst: Glycerol-3-phosphate dehydrogenase [NAD(+)], cytoplasmic (GPD1)
2. Isotridecanoyl-CoA + Glycerol 3-phosphate => Coenzyme A + LPA(i-13:0/0:0); catalyst: Glycerol-3-phosphate acyltransferase 1, mitochondrial (GPAM)
3. LPA(i-13:0/0:0) + Anteisoheneicosanoyl-CoA => Coenzyme A + PA(i-13:0/a-21:0); catalyst: 1-acyl-sn-glycerol-3-phosphate acyltransferase epsilon (AGPAT5)
4. Cytidine triphosphate + PA(i-13:0/a-21:0) => Pyrophosphate + CDP-DG(i-13:0/a-21:0); catalyst: Phosphatidate cytidylyltransferase 2 (CDS2); EC 2.7.7.41
5. CDP-DG(i-13:0/a-21:0) + Glycerol 3-phosphate => Cytidine monophosphate + PGP(i-13:0/a-21:0); catalyst: CDP-diacylglycerol--glycerol-3-phosphate 3-phosphatidyltransferase, mitochondrial (PGS1); EC 2.7.8.5
6. PGP(i-13:0/a-21:0) + Water => PG(i-13:0/a-21:0) + Phosphate; catalyst: Phosphatidylglycerophosphatase and protein-tyrosine phosphatase 1 (PTPMT1)
7. CDP-DG(a-13:0/i-13:0) + PG(i-13:0/a-21:0) => Cytidine monophosphate + CL(i-13:0/a-21:0/a-13:0/i-13:0); catalyst: Cardiolipin synthase (CRLS1)

Linked pathways
Glycolysis via Dihydroxyacetone phosphate

Proteins
Phosphatidate cytidylyltransferase 2 (CDS2, O95674); Cardiolipin synthase (CRLS1, Q9UJA2); CDP-diacylglycerol--glycerol-3-phosphate 3-phosphatidyltransferase, mitochondrial (PGS1, Q32NB8); Glycerol-3-phosphate acyltransferase 1, mitochondrial (GPAM, Q9HCL2); Glycerol-3-phosphate dehydrogenase [NAD(+)], cytoplasmic (GPD1, P21695); Phosphatidylglycerophosphatase and protein-tyrosine phosphatase 1 (PTPMT1, Q8WUK0); 1-acyl-sn-glycerol-3-phosphate acyltransferase epsilon (AGPAT5, Q9NUQ2)

Metabolites
Anteisoheneicosanoyl-CoA; CDP-DG(a-13:0/i-13:0); CDP-DG(i-13:0/a-21:0); CL(i-13:0/a-21:0/a-13:0/i-13:0); Coenzyme A; Cytidine monophosphate; Cytidine triphosphate; Dihydroxyacetone phosphate; Glycerol 3-phosphate; Hydrogen Ion; Isotridecanoyl-CoA; LPA(i-13:0/0:0); NAD; NADH; PA(i-13:0/a-21:0); PG(i-13:0/a-21:0); PGP(i-13:0/a-21:0); Phosphate; Pyrophosphate; Water

Description
Cardiolipin (CL) is an important component of the inner mitochondrial membrane where it constitutes about 20% of the total lipid composition. It is essential for the optimal function of numerous enzymes that are involved in mitochondrial energy metabolism. (Wikipedia) Cardiolipin biosynthesis occurs mainly in the mitochondria, but there also exists an alternative synthesis route for CDP-diacylglycerol that takes place in the endoplasmic reticulum. This second route may supplement this pathway. All membrane-localized enzymes are coloured dark green in the image. First, dihydroxyacetone phosphate (or glycerone phosphate) from glycolysis is used by the cytosolic enzyme glycerol-3-phosphate dehydrogenase [NAD(+)] to synthesize sn-glycerol 3-phosphate. Second, the mitochondrial outer membrane enzyme glycerol-3-phosphate acyltransferase esterifies an acyl-group to the sn-1 position of sn-glycerol 3-phosphate to form 1-acyl-sn-glycerol 3-phosphate (lysophosphatidic acid or LPA). Third, the enzyme 1-acyl-sn-glycerol-3-phosphate acyltransferase converts LPA into phosphatidic acid (PA or 1,2-diacyl-sn-glycerol 3-phosphate) by esterifying an acyl-group to the sn-2 position of the glycerol backbone. PA is then transferred to the inner mitochondrial membrane to continue cardiolipin synthesis. Fourth, magnesium-dependent phosphatidate cytidylyltransferase catalyzes the conversion of PA into CDP-diacylglycerol. Fifth, CDP-diacylglycerol--glycerol-3-phosphate 3-phosphatidyltransferase synthesizes phosphatidylglycerophosphate (PGP). Sixth, phosphatidylglycerophosphatase and protein-tyrosine phosphatase dephosphorylates PGP to form phosphatidylglycerol (PG). Last, cardiolipin synthase catalyzes the synthesis of cardiolipin by transferring a phosphatidyl group from a second CDP-diacylglycerol to PG. It requires a divalent metal cation cofactor. Newly synthesized cardiolipins undergo remodeling, a process carried out by the enzyme tafazzin. A mutated tafazzin gene disrupts this post-synthetic remodeling and causes Barth syndrome (BTHS), an X-linked human disease (PMID: 16973164). BTHS patients seem to lack acyl specificity and consequently, many potential cardiolipin species can exist (PMID: 16226238).

References
PMID 16678169, PMID 21173190, PMID 22409430, PMID 18238778, PMID 16460752, PMID 24549054, PMID 7772607, PMID 14702039, PMID 17974005